Pathway: Phenylalanine, tyrosine and tryptophan biosynthesis - Bacillus mycoides KBAB4
KEGG pathway bwe00400
Organism: Bacillus mycoides KBAB4 (Prokaryotes > Bacteria > Bacilli > Bacillus)
Projected from a reference pathway through KEGG orthologs, so not all of it need apply to this organism.
Class: Metabolism > Amino acid metabolism

Shikimate pathway, phosphoenolpyruvate + erythrose-4P => chorismate (module M00022, complete in this genome)
(1) Phosphoenolpyruvate + D-Erythrose 4-phosphate => 2-Dehydro-3-deoxy-D-arabino-heptonate 7-phosphate. Phosphoenolpyruvate + D-Erythrose 4-phosphate + H2O <=> 2-Dehydro-3-deoxy-D-arabino-heptonate 7-phosphate + Orthophosphate (R01826, EC 2.5.1.54). Catalysed by 3-deoxy-7-phosphoheptulonate synthase / chorismate mutase: BcerKBAB4_2751.
(2) 2-Dehydro-3-deoxy-D-arabino-heptonate 7-phosphate => 3-Dehydroquinate. 2-Dehydro-3-deoxy-D-arabino-heptonate 7-phosphate <=> 3-Dehydroquinate + Orthophosphate (R03083, EC 4.2.3.4). Catalysed by 3-dehydroquinate synthase: BcerKBAB4_1441.
(3) 3-Dehydroquinate <=> 3-Dehydroshikimate. 3-Dehydroquinate <=> 3-Dehydroshikimate + H2O (R03084, EC 4.2.1.10). Catalysed by 3-dehydroquinate dehydratase II: BcerKBAB4_4052.
(4) 3-Dehydroshikimate <=> Shikimate. Shikimate + NADP+ <=> 3-Dehydroshikimate + NADPH + H+ (R02413, EC 1.1.1.25). Catalysed by shikimate dehydrogenase: BcerKBAB4_4185.
(5) Shikimate => Shikimate 3-phosphate. ATP + Shikimate <=> ADP + Shikimate 3-phosphate (R02412, EC 2.7.1.71). Catalysed by shikimate kinase: BcerKBAB4_4089.
(6) Shikimate 3-phosphate <=> 5-O-(1-Carboxyvinyl)-3-phosphoshikimate. Phosphoenolpyruvate + Shikimate 3-phosphate <=> Orthophosphate + 5-O-(1-Carboxyvinyl)-3-phosphoshikimate (R03460, EC 2.5.1.19). Catalysed by 3-phosphoshikimate 1-carboxyvinyltransferase: BcerKBAB4_2747, BcerKBAB4_1443.
(7) 5-O-(1-Carboxyvinyl)-3-phosphoshikimate => Chorismate. 5-O-(1-Carboxyvinyl)-3-phosphoshikimate <=> Chorismate + Orthophosphate (R01714, EC 4.2.3.5). Catalysed by chorismate synthase: BcerKBAB4_1440, BcerKBAB4_2750.

Tryptophan biosynthesis, chorismate => tryptophan (module M00023, complete in this genome)
(1) Chorismate => Anthranilate. Chorismate + Ammonia <=> Anthranilate + Pyruvate + H2O (R00985, EC 4.1.3.27). Catalysed by anthranilate synthase component I: BcerKBAB4_1144; anthranilate synthase component II: BcerKBAB4_1145. Alternatively: Chorismate + L-Glutamine <=> Anthranilate + Pyruvate + L-Glutamate (R00986, EC 4.1.3.27). Catalysed by anthranilate synthase component I: BcerKBAB4_1144; anthranilate synthase component II: BcerKBAB4_1145.
(2) Anthranilate <=> N-(5-Phospho-D-ribosyl)anthranilate. N-(5-Phospho-D-ribosyl)anthranilate + Diphosphate <=> Anthranilate + 5-Phospho-alpha-D-ribose 1-diphosphate (R01073, EC 2.4.2.18). Catalysed by anthranilate phosphoribosyltransferase: BcerKBAB4_1146.
(3) N-(5-Phospho-D-ribosyl)anthranilate <=> 1-(2-Carboxyphenylamino)-1-deoxy-D-ribulose 5-phosphate (R03509, EC 5.3.1.24). Catalysed by phosphoribosylanthranilate isomerase: BcerKBAB4_1148.
(4) 1-(2-Carboxyphenylamino)-1-deoxy-D-ribulose 5-phosphate <=> Indoleglycerol phosphate. 1-(2-Carboxyphenylamino)-1-deoxy-D-ribulose 5-phosphate <=> Indoleglycerol phosphate + CO2 + H2O (R03508, EC 4.1.1.48). Catalysed by indole-3-glycerol phosphate synthase: BcerKBAB4_1147.
(5) Indoleglycerol phosphate <=> L-Tryptophan. L-Serine + Indoleglycerol phosphate <=> L-Tryptophan + D-Glyceraldehyde 3-phosphate + H2O (R02722, EC 4.2.1.20). Catalysed by tryptophan synthase alpha chain: BcerKBAB4_1150; tryptophan synthase beta chain: BcerKBAB4_1149.

Further reactions
  Chorismate <=> Prephenate (R01715, EC 5.4.99.5). Catalysed by 3-deoxy-7-phosphoheptulonate synthase / chorismate mutase: BcerKBAB4_2751.
  Prephenate => Phenylpyruvate. Prephenate <=> Phenylpyruvate + H2O + CO2 (R01373, EC 4.2.1.51). Catalysed by prephenate dehydratase: BcerKBAB4_4280.
  Phenylpyruvate <=> L-Phenylalanine. L-Phenylalanine + 2-Oxoglutarate <=> Phenylpyruvate + L-Glutamate (R00694, EC 2.6.1.1, 2.6.1.9). Catalysed by aspartate aminotransferase: BcerKBAB4_1470; histidinol-phosphate aminotransferase: BcerKBAB4_2749, BcerKBAB4_1442.
  Prephenate <=> 3-(4-Hydroxyphenyl)pyruvate. Prephenate + NAD+ <=> 3-(4-Hydroxyphenyl)pyruvate + CO2 + NADH + H+ (R01728, EC 1.3.1.12). Catalysed by prephenate dehydrogenase: BcerKBAB4_2748.
  3-(4-Hydroxyphenyl)pyruvate <=> L-Tyrosine. L-Tyrosine + 2-Oxoglutarate <=> 3-(4-Hydroxyphenyl)pyruvate + L-Glutamate (R00734, EC 2.6.1.1, 2.6.1.9). Catalysed by aspartate aminotransferase: BcerKBAB4_1470; histidinol-phosphate aminotransferase: BcerKBAB4_2749, BcerKBAB4_1442.
  L-Arogenate => L-Phenylalanine. L-Arogenate <=> L-Phenylalanine + H2O + CO2 (R00691, EC 4.2.1.51). Catalysed by prephenate dehydratase: BcerKBAB4_4280.
  Indoleglycerol phosphate <=> Indole. Indoleglycerol phosphate <=> Indole + D-Glyceraldehyde 3-phosphate (R02340, EC 4.2.1.20). Catalysed by tryptophan synthase alpha chain: BcerKBAB4_1150; tryptophan synthase beta chain: BcerKBAB4_1149.
  Indole => L-Tryptophan. L-Serine + Indole <=> L-Tryptophan + H2O (R00674, EC 4.2.1.20). Catalysed by tryptophan synthase alpha chain: BcerKBAB4_1150; tryptophan synthase beta chain: BcerKBAB4_1149.
  L-Phenylalanine => L-Tyrosine. Tetrahydrobiopterin + L-Phenylalanine + Oxygen <=> Dihydrobiopterin + L-Tyrosine + H2O (R01795, EC 1.14.16.1). Catalysed by phenylalanine-4-hydroxylase: BcerKBAB4_4205.

Modules complete in this genome
  Shikimate pathway, phosphoenolpyruvate + erythrose-4P => chorismate (M00022)
  Tryptophan biosynthesis, chorismate => tryptophan (M00023)
